Fatty acid synthesis in Listeria monocytogenes
Subsystem of Listeria_monocytogenes_SLCC_7179 (opencobra/cobratoolbox), a genome-scale metabolic model of Listeria monocytogenes. It holds 132 reactions and 8 genes.

reaction | equation | compartment | EC | gene rule | PMID
2-methylpropionyl-ACPmalonyl-[acyl-carrier-protein] C-acyltransferase (decarboxylating) | proton + Malonyl-[acyl-carrier protein] + 2-methylpropionyl-ACP,isobutyryl-ACP → acyl carrier protein + carbon dioxide + 4-methyl-3-oxo-pentanoyl-ACP | cytosol | - | 879090.7.peg.2185 and 879090.7.peg.2184 | -
4-methyl-3-oxo-pentanoyl-ACPNADP+ oxidoreductase | proton + Nicotinamide adenine dinucleotide phosphate - reduced + 4-methyl-3-oxo-pentanoyl-ACP ⇌ Nicotinamide adenine dinucleotide phosphate + 4-methyl-3-hydroxy-pentanoyl-ACP | cytosol | - | 879090.7.peg.1367 or 879090.7.peg.1784 or 879090.7.peg.335 | -
4-methyl-3-hydroxy-pentanoyl-ACP hydro-lyase | 4-methyl-3-hydroxy-pentanoyl-ACP → Water + 4-methyl-trans-pent-2-enoyl-ACP | cytosol | - | 879090.7.peg.2441 | -
4mtpent2eACP[c][e]:nad[c]P+ oxidoreductase (A-specific) | proton + Nicotinamide adenine dinucleotide phosphate - reduced + 4-methyl-trans-pent-2-enoyl-ACP → Nicotinamide adenine dinucleotide phosphate + 4-methyl-pentanoyl-ACP | cytosol | - | 879090.7.peg.1665 | -
4-methyl-pentanoyl-ACPmalonyl-[acyl-carrier-protein] C-acyltransferase (decarboxylating) | proton + Malonyl-[acyl-carrier protein] + 4-methyl-pentanoyl-ACP → acyl carrier protein + carbon dioxide + 6-methyl-3-oxo-heptanoyl-ACP | cytosol | - | 879090.7.peg.2185 and 879090.7.peg.2184 | -
6-methyl-3-oxo-heptanoyl-ACPNADP+ oxidoreductase | proton + Nicotinamide adenine dinucleotide phosphate - reduced + 6-methyl-3-oxo-heptanoyl-ACP ⇌ Nicotinamide adenine dinucleotide phosphate + 6-methyl-3-hydroxy-heptanoyl-ACP | cytosol | - | 879090.7.peg.1367 or 879090.7.peg.1784 or 879090.7.peg.335 | -
6-methyl-3-hydroxy-heptanoyl-ACP hydro-lyase | 6-methyl-3-hydroxy-heptanoyl-ACP → Water + 6-methyl-trans-hept-2-enoyl-ACP | cytosol | - | 879090.7.peg.2441 | -
6mthept2eACP[c][e]:nad[c]P+ oxidoreductase (A-specific) | proton + Nicotinamide adenine dinucleotide phosphate - reduced + 6-methyl-trans-hept-2-enoyl-ACP → Nicotinamide adenine dinucleotide phosphate + 6-methyl-heptanoyl-ACP | cytosol | - | 879090.7.peg.1665 | -
6-methyl-heptanoyl-ACPmalonyl-[acyl-carrier-protein] C-acyltransferase (decarboxylating) | proton + Malonyl-[acyl-carrier protein] + 6-methyl-heptanoyl-ACP → acyl carrier protein + carbon dioxide + 8-methyl-3-oxo-nonanoyl-ACP | cytosol | - | 879090.7.peg.2185 and 879090.7.peg.2184 | -
8-methyl-3-oxo-nonanoyl-ACPNADP+ oxidoreductase | proton + Nicotinamide adenine dinucleotide phosphate - reduced + 8-methyl-3-oxo-nonanoyl-ACP ⇌ Nicotinamide adenine dinucleotide phosphate + 8-methyl-3-hydroxy-nonanoyl-ACP | cytosol | - | 879090.7.peg.1367 or 879090.7.peg.1784 or 879090.7.peg.335 | -
8-methyl-3-hydroxy-nonanoyl-ACP hydro-lyase | 8-methyl-3-hydroxy-nonanoyl-ACP → Water + 8-methyl-trans-non-2-enoyl-ACP | cytosol | - | 879090.7.peg.2441 | -
8mtnon2eACP[c][e]:nad[c]P+ oxidoreductase (A-specific) | proton + Nicotinamide adenine dinucleotide phosphate - reduced + 8-methyl-trans-non-2-enoyl-ACP → Nicotinamide adenine dinucleotide phosphate + 8-methyl-nonanoyl-ACP | cytosol | - | 879090.7.peg.1665 | -
8-methyl-nonanoyl-ACPmalonyl-[acyl-carrier-protein] C-acyltransferase (decarboxylating) | proton + Malonyl-[acyl-carrier protein] + 8-methyl-nonanoyl-ACP → acyl carrier protein + carbon dioxide + 10-methyl-3-oxo-undecanoyl-ACP | cytosol | - | 879090.7.peg.2185 and 879090.7.peg.2184 | -
10-methyl-3-oxo-undecanoyl-ACPNADP+ oxidoreductase | proton + Nicotinamide adenine dinucleotide phosphate - reduced + 10-methyl-3-oxo-undecanoyl-ACP ⇌ Nicotinamide adenine dinucleotide phosphate + 10-methyl-3-hydroxy-undecanoyl-ACP | cytosol | - | 879090.7.peg.1367 or 879090.7.peg.1784 or 879090.7.peg.335 | -
10-methyl-3-hydroxy-undecanoyl-ACP hydro-lyase | 10-methyl-3-hydroxy-undecanoyl-ACP → Water + 10-methyl-trans-undec-2-enoyl-ACP | cytosol | - | 879090.7.peg.2441 | -
10mtundec2eACP[c][e]:nad[c]P+ oxidoreductase (A-specific) | proton + Nicotinamide adenine dinucleotide phosphate - reduced + 10-methyl-trans-undec-2-enoyl-ACP → Nicotinamide adenine dinucleotide phosphate + 10-methyl-undecanoyl-ACP | cytosol | - | 879090.7.peg.1665 | -
10-methyl-undecanoyl-ACPmalonyl-[acyl-carrier-protein] C-acyltransferase (decarboxylating) | proton + Malonyl-[acyl-carrier protein] + 10-methyl-undecanoyl-ACP → acyl carrier protein + carbon dioxide + 12-methyl-3-oxo-tridecanoyl-ACP | cytosol | - | 879090.7.peg.2185 and 879090.7.peg.2184 | -
12-methyl-3-oxo-tridecanoyl-ACPNADP+ oxidoreductase | proton + Nicotinamide adenine dinucleotide phosphate - reduced + 12-methyl-3-oxo-tridecanoyl-ACP ⇌ Nicotinamide adenine dinucleotide phosphate + 12-methyl-3-hydroxy-tridecanoyl-ACP | cytosol | - | 879090.7.peg.1367 or 879090.7.peg.1784 or 879090.7.peg.335 | -
12-methyl-3-hydroxy-tridecanoyl-ACP hydro-lyase | 12-methyl-3-hydroxy-tridecanoyl-ACP → Water + 12-methyl-trans-tridec-2-enoyl-ACP | cytosol | - | 879090.7.peg.2441 | -
12mttritec2eACP[c][e]:nad[c]P+ oxidoreductase (A-specific) | proton + Nicotinamide adenine dinucleotide phosphate - reduced + 12-methyl-trans-tridec-2-enoyl-ACP → Nicotinamide adenine dinucleotide phosphate + 12-methyl-tridecanoyl-ACP | cytosol | - | 879090.7.peg.1665 | -
12-methyl-tridecanoyl-ACPmalonyl-[acyl-carrier-protein] C-acyltransferase (decarboxylating) | proton + Malonyl-[acyl-carrier protein] + 12-methyl-tridecanoyl-ACP → acyl carrier protein + carbon dioxide + 14-methyl-3-oxo-pentadecanoyl-ACP | cytosol | - | 879090.7.peg.2185 and 879090.7.peg.2184 | -
14-methyl-3-oxo-pentadecanoyl-ACPNADP+ oxidoreductase | proton + Nicotinamide adenine dinucleotide phosphate - reduced + 14-methyl-3-oxo-pentadecanoyl-ACP ⇌ Nicotinamide adenine dinucleotide phosphate + 14-methyl-3-hydroxy-pentadecanoyl-ACP | cytosol | - | 879090.7.peg.1367 or 879090.7.peg.1784 or 879090.7.peg.335 | -
14-methyl-3-hydroxy-pentadecanoyl-ACP hydro-lyase | 14-methyl-3-hydroxy-pentadecanoyl-ACP → Water + 14-methyl-trans-pentadec-2-enoyl-ACP | cytosol | - | 879090.7.peg.2441 | -
14mtpentdec2eACP[c][e]:nad[c]P+ oxidoreductase (A-specific) | proton + Nicotinamide adenine dinucleotide phosphate - reduced + 14-methyl-trans-pentadec-2-enoyl-ACP → Nicotinamide adenine dinucleotide phosphate + 14-methyl-pentadecanoyl-ACP | cytosol | - | 879090.7.peg.1665 | -
14-methyl-trans-pentadec-2-enoyl-ACPNAD+ oxidoreductase (A-specific) | proton + 14-methyl-trans-pentadec-2-enoyl-ACP + Nicotinamide adenine dinucleotide - reduced → Nicotinamide adenine dinucleotide + 14-methyl-pentadecanoyl-ACP | cytosol | - | 879090.7.peg.954 | -
acyl-[acyl-carrier-protein] synthetase  (n-C12:0) | acyl carrier protein + ATP + laurate → Dodecanoyl-ACP (n-C12:0ACP) + AMP + Diphosphate | cytosol | 6.2.1. | - | -
3-oxoacyl-[acyl-carrier-protein] synthase (n-C14:0) | proton + Malonyl-[acyl-carrier protein] + Dodecanoyl-ACP (n-C12:0ACP) → acyl carrier protein + carbon dioxide + 3-Oxotetradecanoyl-[acyl-carrier protein] | cytosol | 2.3.1.86 | 879090.7.peg.2185 and 879090.7.peg.2184 | -
3-oxoacyl-[acyl-carrier-protein] reductase (n-C14:0) | proton + Nicotinamide adenine dinucleotide phosphate - reduced + 3-Oxotetradecanoyl-[acyl-carrier protein] ⇌ Nicotinamide adenine dinucleotide phosphate + (R)-3-Hydroxytetradecanoyl-[acyl-carrier protein] | cytosol | 1.1.1.100, 2.3.1.-, 2.3.1.85 | 879090.7.peg.1367 or 879090.7.peg.1784 or 879090.7.peg.335 | -
3-hydroxyacyl-[acyl-carrier-protein] dehydratase (n-C14:0) | (R)-3-Hydroxytetradecanoyl-[acyl-carrier protein] → Water + trans-Tetradec-2-enoyl-[acyl-carrier protein] | cytosol | 2.3.1.-, 2.3.1.85, 2.3.1.86 | 879090.7.peg.2441 | -
enoyl-[acyl-carrier-protein] reductase (NADH) (n-C14:0) | proton + trans-Tetradec-2-enoyl-[acyl-carrier protein] + Nicotinamide adenine dinucleotide - reduced → Myristoyl-ACP (n-C14:0ACP) + Nicotinamide adenine dinucleotide | cytosol | 2.3.1.- | 879090.7.peg.954 | -
3-oxoacyl-[acyl-carrier-protein] synthase (n-C16:0) | proton + Malonyl-[acyl-carrier protein] + Myristoyl-ACP (n-C14:0ACP) → acyl carrier protein + carbon dioxide + 3-Oxohexadecanoyl-[acyl-carrier protein] | cytosol | 2.3.1.86 | 879090.7.peg.2185 and 879090.7.peg.2184 | -
3-oxoacyl-[acyl-carrier-protein] reductase (n-C16:0) | proton + Nicotinamide adenine dinucleotide phosphate - reduced + 3-Oxohexadecanoyl-[acyl-carrier protein] ⇌ Nicotinamide adenine dinucleotide phosphate + R-3-hydroxypalmitoyl-[acyl-carrier protein] | cytosol | 1.1.1.100, 2.3.1.-, 2.3.1.85 | 879090.7.peg.1367 or 879090.7.peg.1784 or 879090.7.peg.335 | -
3-hydroxyacyl-[acyl-carrier-protein] dehydratase (n-C16:0) | R-3-hydroxypalmitoyl-[acyl-carrier protein] → Water + trans-Hexadec-2-enoyl-[acyl-carrier protein] | cytosol | 2.3.1.-, 2.3.1.85, 2.3.1.86 | 879090.7.peg.2441 | -
enoyl-[acyl-carrier-protein] reductase (NADH) (n-C16:0) | proton + trans-Hexadec-2-enoyl-[acyl-carrier protein] + Nicotinamide adenine dinucleotide - reduced → Palmitoyl-ACP (n-C16:0ACP) + Nicotinamide adenine dinucleotide | cytosol | 1.3.1.9 | 879090.7.peg.954 | -
3-oxoacyl-[acyl-carrier-protein] synthase (n-C18:0) | proton + Malonyl-[acyl-carrier protein] + Palmitoyl-ACP (n-C16:0ACP) → acyl carrier protein + carbon dioxide + 3-Oxooctadecanoyl-[acyl-carrier protein] | cytosol | 2.3.1.41 | 879090.7.peg.2185 and 879090.7.peg.2184 | -
3-oxoacyl-[acyl-carrier-protein] reductase (n-C18:0) | proton + Nicotinamide adenine dinucleotide phosphate - reduced + 3-Oxooctadecanoyl-[acyl-carrier protein] ⇌ Nicotinamide adenine dinucleotide phosphate + (R)-3-Hydroxyoctadecanoyl-[acyl-carrier protein] | cytosol | 1.1.1.100 | 879090.7.peg.1367 or 879090.7.peg.1784 or 879090.7.peg.335 | -
3-hydroxyacyl-[acyl-carrier-protein] dehydratase (n-C18:0) | (R)-3-Hydroxyoctadecanoyl-[acyl-carrier protein] → Water + trans-octadec-2-enoyl-[acyl-carrier protein] | cytosol | 2.3.1.-, 4.2.1.-, 4.2.1.61 | 879090.7.peg.2441 | -
enoyl-[acyl-carrier-protein] reductase (NADH) (n-C18:0) | proton + trans-octadec-2-enoyl-[acyl-carrier protein] + Nicotinamide adenine dinucleotide - reduced → Nicotinamide adenine dinucleotide + Octadecanoyl-ACP (n-C18:0ACP) | cytosol | 1.3.1.9 | 879090.7.peg.954 | -
enoyl-[acyl-carrier-protein] reductase (NADPH) (n-C18:0) | proton + Nicotinamide adenine dinucleotide phosphate - reduced + trans-octadec-2-enoyl-[acyl-carrier protein] → Nicotinamide adenine dinucleotide phosphate + Octadecanoyl-ACP (n-C18:0ACP) | cytosol | 1.3.1.10 | 879090.7.peg.1665 | -
enoyl-[acyl-carrier-protein] reductase (NADPH) (n-C16:0) | proton + Nicotinamide adenine dinucleotide phosphate - reduced + trans-Hexadec-2-enoyl-[acyl-carrier protein] → Nicotinamide adenine dinucleotide phosphate + Palmitoyl-ACP (n-C16:0ACP) | cytosol | 1.3.1.10 | 879090.7.peg.1665 | -
3-hydroxy-palmetoyl-ACP synthesis | 2 proton + Nicotinamide adenine dinucleotide phosphate - reduced + Malonyl-[acyl-carrier protein] + Myristoyl-ACP (n-C14:0ACP) → Nicotinamide adenine dinucleotide phosphate + acyl carrier protein + R-3-hydroxypalmitoyl-[acyl-carrier protein] + carbon dioxide | cytosol | - | - | -
enoyl-[acyl-carrier-protein] reductase (NADPH) (n-C14:0) | proton + Nicotinamide adenine dinucleotide phosphate - reduced + trans-Tetradec-2-enoyl-[acyl-carrier protein] → Nicotinamide adenine dinucleotide phosphate + Myristoyl-ACP (n-C14:0ACP) | cytosol | 2.3.1.86 | 879090.7.peg.1665 | -
12-methyl-trans-tridec-2-enoyl-ACPNAD+ oxidoreductase (A-specific) | proton + 12-methyl-trans-tridec-2-enoyl-ACP + Nicotinamide adenine dinucleotide - reduced → 12-methyl-tridecanoyl-ACP + Nicotinamide adenine dinucleotide | cytosol | - | 879090.7.peg.954 | -
10-methyl-trans-undec-2-enoyl-ACPNAD+ oxidoreductase (A-specific) | proton + 10-methyl-trans-undec-2-enoyl-ACP + Nicotinamide adenine dinucleotide - reduced → 10-methyl-undecanoyl-ACP + Nicotinamide adenine dinucleotide | cytosol | - | 879090.7.peg.954 | -
8-methyl-trans-non-2-enoyl-ACPNAD+ oxidoreductase (A-specific) | proton + 8-methyl-trans-non-2-enoyl-ACP + Nicotinamide adenine dinucleotide - reduced → 8-methyl-nonanoyl-ACP + Nicotinamide adenine dinucleotide | cytosol | - | 879090.7.peg.954 | -
6-methyl-trans-hept-2-enoyl-ACPNAD+ oxidoreductase (A-specific) | proton + 6-methyl-trans-hept-2-enoyl-ACP + Nicotinamide adenine dinucleotide - reduced → 6-methyl-heptanoyl-ACP + Nicotinamide adenine dinucleotide | cytosol | - | 879090.7.peg.954 | -
4-methyl-trans-pent-2-enoyl-ACPNAD+ oxidoreductase (A-specific) | proton + 4-methyl-trans-pent-2-enoyl-ACP + Nicotinamide adenine dinucleotide - reduced → 4-methyl-pentanoyl-ACP + Nicotinamide adenine dinucleotide | cytosol | - | 879090.7.peg.954 | -
3-methylbutanoyl-ACPmalonyl-[acyl-carrier-protein] C-acyltransferase (decarboxylating) | proton + Malonyl-[acyl-carrier protein] + 3-methylbutanoyl-ACP,isovaleryl-ACP → acyl carrier protein + carbon dioxide + 5-methyl-3-oxo-hexanoyl-ACP | cytosol | - | 879090.7.peg.2185 and 879090.7.peg.2184 | -
5-methyl-3-oxo-hexanoyl-ACPNADP+ oxidoreductase | proton + Nicotinamide adenine dinucleotide phosphate - reduced + 5-methyl-3-oxo-hexanoyl-ACP ⇌ Nicotinamide adenine dinucleotide phosphate + 5-methyl-3-hydroxy-hexanoyl-ACP | cytosol | - | 879090.7.peg.1367 or 879090.7.peg.1784 or 879090.7.peg.335 | -
5-methyl-3-hydroxy-hexanoyl-ACP hydro-lyase | 5-methyl-3-hydroxy-hexanoyl-ACP → Water + 5-methyl-trans-hex-2-enoyl-ACP | cytosol | - | 879090.7.peg.2441 | -
5mthex2eACP[c][e]:nad[c]P+ oxidoreductase (A-specific) | proton + Nicotinamide adenine dinucleotide phosphate - reduced + 5-methyl-trans-hex-2-enoyl-ACP → Nicotinamide adenine dinucleotide phosphate + 5-methyl-hexanoyl-ACP | cytosol | - | 879090.7.peg.1665 | -
5-methyl-hexanoyl-ACPmalonyl-[acyl-carrier-protein] C-acyltransferase (decarboxylating) | proton + Malonyl-[acyl-carrier protein] + 5-methyl-hexanoyl-ACP → acyl carrier protein + carbon dioxide + 7-methyl-3-oxo-octanoyl-ACP | cytosol | - | 879090.7.peg.2185 and 879090.7.peg.2184 | -
7-methyl-3-oxo-octanoyl-ACPNADP+ oxidoreductase | proton + Nicotinamide adenine dinucleotide phosphate - reduced + 7-methyl-3-oxo-octanoyl-ACP ⇌ Nicotinamide adenine dinucleotide phosphate + 7-methyl-3-hydroxy-octanoyl-ACP | cytosol | - | 879090.7.peg.1367 or 879090.7.peg.1784 or 879090.7.peg.335 | -
7-methyl-3-hydroxy-octanoyl-ACP hydro-lyase | 7-methyl-3-hydroxy-octanoyl-ACP → Water + 7-methyl-trans-oct-2-enoyl-ACP | cytosol | - | 879090.7.peg.2441 | -
7mtoct2eACP[c][e]:nad[c]P+ oxidoreductase (A-specific) | proton + Nicotinamide adenine dinucleotide phosphate - reduced + 7-methyl-trans-oct-2-enoyl-ACP → Nicotinamide adenine dinucleotide phosphate + 7-methyl-octanoyl-ACP | cytosol | - | 879090.7.peg.1665 | -
7-methyl-octanoyl-ACPmalonyl-[acyl-carrier-protein] C-acyltransferase (decarboxylating) | proton + Malonyl-[acyl-carrier protein] + 7-methyl-octanoyl-ACP → acyl carrier protein + carbon dioxide + 9-methyl-3-oxo-decanoyl-ACP | cytosol | - | 879090.7.peg.2185 and 879090.7.peg.2184 | -
9-methyl-3-oxo-decanoyl-ACPNADP+ oxidoreductase | proton + Nicotinamide adenine dinucleotide phosphate - reduced + 9-methyl-3-oxo-decanoyl-ACP ⇌ Nicotinamide adenine dinucleotide phosphate + 9-methyl-3-hydroxy-decanoyl-ACP | cytosol | - | 879090.7.peg.1367 or 879090.7.peg.1784 or 879090.7.peg.335 | -
9-methyl-3-hydroxy-decanoyl-ACP hydro-lyase | 9-methyl-3-hydroxy-decanoyl-ACP → Water + 9-methyl-trans-dec-2-enoyl-ACP | cytosol | - | 879090.7.peg.2441 | -
9mtdec2eACP[c][e]:nad[c]P+ oxidoreductase (A-specific | proton + Nicotinamide adenine dinucleotide phosphate - reduced + 9-methyl-trans-dec-2-enoyl-ACP → Nicotinamide adenine dinucleotide phosphate + 9-methyl-decanoyl-ACP | cytosol | - | 879090.7.peg.1665 | -
9-methyl-decanoyl-ACPmalonyl-[acyl-carrier-protein] C-acyltransferase (decarboxylating) | proton + Malonyl-[acyl-carrier protein] + 9-methyl-decanoyl-ACP → acyl carrier protein + carbon dioxide + 11-methyl-3-oxo-dodecanoyl-ACP | cytosol | - | 879090.7.peg.2185 and 879090.7.peg.2184 | -
11-methyl-3-oxo-dodecanoyl-ACPNADP+ oxidoreductase | proton + Nicotinamide adenine dinucleotide phosphate - reduced + 11-methyl-3-oxo-dodecanoyl-ACP ⇌ Nicotinamide adenine dinucleotide phosphate + 11-methyl-3-hydroxy-dodecanoyl-ACP | cytosol | - | 879090.7.peg.1367 or 879090.7.peg.1784 or 879090.7.peg.335 | -
11-methyl-3-hydroxy-dodecanoyl-ACP hydro-lyase | 11-methyl-3-hydroxy-dodecanoyl-ACP → Water + 11-methyl-trans-dodec-2-enoyl-ACP | cytosol | - | 879090.7.peg.2441 | -
11mtddec2eACP[c][e]:nad[c]P+ oxidoreductase (A-specific) | proton + Nicotinamide adenine dinucleotide phosphate - reduced + 11-methyl-trans-dodec-2-enoyl-ACP → Nicotinamide adenine dinucleotide phosphate + 11-methyl-dodecanoyl-ACP | cytosol | - | 879090.7.peg.1665 | -
11-methyl-dodecanoyl-ACPmalonyl-[acyl-carrier-protein] C-acyltransferase (decarboxylating) | proton + Malonyl-[acyl-carrier protein] + 11-methyl-dodecanoyl-ACP → acyl carrier protein + carbon dioxide + 13-methyl-3-oxo-tetra-decanoyl-ACP | cytosol | - | 879090.7.peg.2185 and 879090.7.peg.2184 | -
13-methyl-3-oxo-tetra-decanoyl-ACPNADP+ oxidoreductase | proton + Nicotinamide adenine dinucleotide phosphate - reduced + 13-methyl-3-oxo-tetra-decanoyl-ACP ⇌ Nicotinamide adenine dinucleotide phosphate + 13-methyl-3-hydroxy-tetra-decanoyl-ACP | cytosol | - | 879090.7.peg.1367 or 879090.7.peg.1784 or 879090.7.peg.335 | -
13-methyl-3-hydroxy-tetra-decanoyl-ACP hydro-lyase | 13-methyl-3-hydroxy-tetra-decanoyl-ACP → Water + 13-methyl-trans-tetra-dec-2-enoyl-ACP | cytosol | - | 879090.7.peg.2441 | -
13mtmrs2eACP[c][e]:nad[c]P+ oxidoreductase (A-specific) | proton + Nicotinamide adenine dinucleotide phosphate - reduced + 13-methyl-trans-tetra-dec-2-enoyl-ACP → Nicotinamide adenine dinucleotide phosphate + 13-methyl-tetra-decanoyl-ACP | cytosol | - | 879090.7.peg.1665 | -
13-methyl-tetra-decanoyl-ACPmalonyl-[acyl-carrier-protein] C-acyltransferase (decarboxylating) | proton + Malonyl-[acyl-carrier protein] + 13-methyl-tetra-decanoyl-ACP → acyl carrier protein + carbon dioxide + 15-methyl-3-oxo-hexa-decanoyl-ACP | cytosol | - | 879090.7.peg.2185 and 879090.7.peg.2184 | -
15-methyl-3-oxo-hexa-decanoyl-ACPNADP+ oxidoreductase | proton + Nicotinamide adenine dinucleotide phosphate - reduced + 15-methyl-3-oxo-hexa-decanoyl-ACP ⇌ Nicotinamide adenine dinucleotide phosphate + 15-methyl-3-hydroxy-hexa-decanoyl-ACP | cytosol | - | 879090.7.peg.1367 or 879090.7.peg.1784 or 879090.7.peg.335 | -
15-methyl-3-hydroxy-hexa-decanoyl-ACP hydro-lyase | 15-methyl-3-hydroxy-hexa-decanoyl-ACP → Water + 15-methyl-trans-hexa-dec-2-enoyl-ACP | cytosol | - | 879090.7.peg.2441 | -
15mtpalm2eACP[c][e]:nad[c]P+ oxidoreductase (A-specific) | proton + Nicotinamide adenine dinucleotide phosphate - reduced + 15-methyl-trans-hexa-dec-2-enoyl-ACP → Nicotinamide adenine dinucleotide phosphate + 15-methyl-hexa-decanoyl-ACP | cytosol | - | 879090.7.peg.1665 | -
15-methyl-trans-hexa-dec-2-enoyl-ACPNAD+ oxidoreductase (A-specific) | proton + 15-methyl-trans-hexa-dec-2-enoyl-ACP + Nicotinamide adenine dinucleotide - reduced → Nicotinamide adenine dinucleotide + 15-methyl-hexa-decanoyl-ACP | cytosol | - | 879090.7.peg.954 | -
13-methyl-trans-tetra-dec-2-enoyl-ACPNAD+ oxidoreductase (A-specific) | proton + 13-methyl-trans-tetra-dec-2-enoyl-ACP + Nicotinamide adenine dinucleotide - reduced → 13-methyl-tetra-decanoyl-ACP + Nicotinamide adenine dinucleotide | cytosol | - | 879090.7.peg.954 | -
11-methyl-trans-dodec-2-enoyl-ACPNAD+ oxidoreductase (A-specific) | proton + 11-methyl-trans-dodec-2-enoyl-ACP + Nicotinamide adenine dinucleotide - reduced → 11-methyl-dodecanoyl-ACP + Nicotinamide adenine dinucleotide | cytosol | - | 879090.7.peg.954 | -
9-methyl-trans-dec-2-enoyl-ACPNAD+ oxidoreductase (A-specific) | proton + 9-methyl-trans-dec-2-enoyl-ACP + Nicotinamide adenine dinucleotide - reduced → 9-methyl-decanoyl-ACP + Nicotinamide adenine dinucleotide | cytosol | - | 879090.7.peg.954 | -
7-methyl-trans-oct-2-enoyl-ACPNAD+ oxidoreductase (A-specific) | proton + 7-methyl-trans-oct-2-enoyl-ACP + Nicotinamide adenine dinucleotide - reduced → 7-methyl-octanoyl-ACP + Nicotinamide adenine dinucleotide | cytosol | - | 879090.7.peg.954 | -
5-methyl-trans-hex-2-enoyl-ACPNAD+ oxidoreductase (A-specific) | proton + 5-methyl-trans-hex-2-enoyl-ACP + Nicotinamide adenine dinucleotide - reduced → 5-methyl-hexanoyl-ACP + Nicotinamide adenine dinucleotide | cytosol | - | 879090.7.peg.954 | -
4-methyl-3-oxo-hexanoyl-ACPmalonyl-[acyl-carrier-protein] C-acyltransferase (decarboxylating) | proton + 2-methylbutanoyl-ACP,2-methylbutyryl-ACP + Malonyl-[acyl-carrier protein] → acyl carrier protein + carbon dioxide + 4-methyl-3-oxo-hexanoyl-ACP | cytosol | - | 879090.7.peg.2185 and 879090.7.peg.2184 | -
4-methyl-3-oxo-hexanoyl-ACPNADP+ oxidoreductase | proton + Nicotinamide adenine dinucleotide phosphate - reduced + 4-methyl-3-oxo-hexanoyl-ACP ⇌ Nicotinamide adenine dinucleotide phosphate + 4-methyl-3-hydroxy-hexanoyl-ACP | cytosol | - | 879090.7.peg.1367 or 879090.7.peg.1784 or 879090.7.peg.335 | -
4-methyl-3-hydroxy-hexanoyl-ACP hydro-lyase | 4-methyl-3-hydroxy-hexanoyl-ACP → Water + 4-methyl-trans-hex-2-enoyl-ACP | cytosol | - | 879090.7.peg.2441 | -
4mthex2eACP[c][e]:nad[c]P+ oxidoreductase (A-specific) | proton + Nicotinamide adenine dinucleotide phosphate - reduced + 4-methyl-trans-hex-2-enoyl-ACP → Nicotinamide adenine dinucleotide phosphate + 4-methyl-hexanoyl-ACP | cytosol | - | 879090.7.peg.1665 | -
4-methyl-hexanoyl-ACPmalonyl-[acyl-carrier-protein] C-acyltransferase (decarboxylating) | proton + Malonyl-[acyl-carrier protein] + 4-methyl-hexanoyl-ACP → acyl carrier protein + carbon dioxide + 6-methyl-3-oxo-octanoyl-ACP | cytosol | - | 879090.7.peg.2185 and 879090.7.peg.2184 | -
6-methyl-3-oxo-octanoyl-ACPNADP+ oxidoreductase | proton + Nicotinamide adenine dinucleotide phosphate - reduced + 6-methyl-3-oxo-octanoyl-ACP ⇌ Nicotinamide adenine dinucleotide phosphate + 6-methyl-3-hydroxy-octanoyl-ACP | cytosol | - | 879090.7.peg.1367 or 879090.7.peg.1784 or 879090.7.peg.335 | -
6-methyl-3-hydroxy-octanoyl-ACP hydro-lyase | 6-methyl-3-hydroxy-octanoyl-ACP → Water + 6-methyl-trans-oct-2-enoyl-ACP | cytosol | - | 879090.7.peg.2441 | -
6mtoct2eACP[c][e]:nad[c]P+ oxidoreductase (A-specific) | proton + Nicotinamide adenine dinucleotide phosphate - reduced + 6-methyl-trans-oct-2-enoyl-ACP → Nicotinamide adenine dinucleotide phosphate + 6-methyl-octanoyl-ACP | cytosol | - | 879090.7.peg.1665 | -
6-methyl-octanoyl-ACPmalonyl-[acyl-carrier-protein] C-acyltransferase (decarboxylating) | proton + Malonyl-[acyl-carrier protein] + 6-methyl-octanoyl-ACP → acyl carrier protein + carbon dioxide + 8-methyl-3-oxo-decanoyl-ACP | cytosol | - | 879090.7.peg.2185 and 879090.7.peg.2184 | -
8-methyl-3-oxo-decanoyl-ACPNADP+ oxidoreductase | proton + Nicotinamide adenine dinucleotide phosphate - reduced + 8-methyl-3-oxo-decanoyl-ACP ⇌ Nicotinamide adenine dinucleotide phosphate + 8-methyl-3-hydroxy-decanoyl-ACP | cytosol | - | 879090.7.peg.1367 or 879090.7.peg.1784 or 879090.7.peg.335 | -
8-methyl-3-hydroxy-decanoyl-ACP hydro-lyase | 8-methyl-3-hydroxy-decanoyl-ACP → Water + 8-methyl-trans-dec-2-enoyl-ACP | cytosol | - | 879090.7.peg.2441 | -
8mtdec2eACP[c][e]:nad[c]P+ oxidoreductase (A-specific) | proton + Nicotinamide adenine dinucleotide phosphate - reduced + 8-methyl-trans-dec-2-enoyl-ACP → Nicotinamide adenine dinucleotide phosphate + 8-methyl-decanoyl-ACP | cytosol | - | 879090.7.peg.1665 | -
8-methyl-decanoyl-ACPmalonyl-[acyl-carrier-protein] C-acyltransferase (decarboxylating) | proton + Malonyl-[acyl-carrier protein] + 8-methyl-decanoyl-ACP → acyl carrier protein + carbon dioxide + 10-methyl-3-oxo-dodecanoyl-ACP | cytosol | - | 879090.7.peg.2185 and 879090.7.peg.2184 | -
10-methyl-3-oxo-dodecanoyl-ACPNADP+ oxidoreductase | proton + Nicotinamide adenine dinucleotide phosphate - reduced + 10-methyl-3-oxo-dodecanoyl-ACP ⇌ Nicotinamide adenine dinucleotide phosphate + 10-methyl-3-hydroxy-dodecanoyl-ACP | cytosol | - | 879090.7.peg.1367 or 879090.7.peg.1784 or 879090.7.peg.335 | -
10-methyl-3-hydroxy-dodecanoyl-ACP hydro-lyase | 10-methyl-3-hydroxy-dodecanoyl-ACP → Water + 10-methyl-trans-dodec-2-enoyl-ACP | cytosol | - | 879090.7.peg.2441 | -
10mtddec2eACP[c][e]:nad[c]P+ oxidoreductase (A-specific) | proton + Nicotinamide adenine dinucleotide phosphate - reduced + 10-methyl-trans-dodec-2-enoyl-ACP → Nicotinamide adenine dinucleotide phosphate + 10-methyl-dodecanoyl-ACP | cytosol | - | 879090.7.peg.1665 | -
10-methyl-dodecanoyl-ACPmalonyl-[acyl-carrier-protein] C-acyltransferase (decarboxylating) | proton + Malonyl-[acyl-carrier protein] + 10-methyl-dodecanoyl-ACP → acyl carrier protein + carbon dioxide + 12-methyl-3-oxo-tetra-decanoyl-ACP | cytosol | - | 879090.7.peg.2185 and 879090.7.peg.2184 | -
12-methyl-3-oxo-tetra-decanoyl-ACPNADP+ oxidoreductase | proton + Nicotinamide adenine dinucleotide phosphate - reduced + 12-methyl-3-oxo-tetra-decanoyl-ACP ⇌ Nicotinamide adenine dinucleotide phosphate + 12-methyl-3-hydroxy-tetra-decanoyl-ACP | cytosol | - | 879090.7.peg.1367 or 879090.7.peg.1784 or 879090.7.peg.335 | -
12-methyl-3-hydroxy-tetra-decanoyl-ACP hydro-lyase | 12-methyl-3-hydroxy-tetra-decanoyl-ACP → Water + 12-methyl-trans-tetra-dec-2-enoyl-ACP | cytosol | - | 879090.7.peg.2441 | -
12mtmrs2eACP[c][e]:nad[c]P+ oxidoreductase (A-specific) | proton + Nicotinamide adenine dinucleotide phosphate - reduced + 12-methyl-trans-tetra-dec-2-enoyl-ACP → Nicotinamide adenine dinucleotide phosphate + 12-methyl-tetra-decanoyl-ACP | cytosol | - | 879090.7.peg.1665 | -
12-methyl-tetra-decanoyl-ACPmalonyl-[acyl-carrier-protein] C-acyltransferase (decarboxylating) | proton + Malonyl-[acyl-carrier protein] + 12-methyl-tetra-decanoyl-ACP → acyl carrier protein + carbon dioxide + 14-methyl-3-oxo-hexa-decanoyl-ACP | cytosol | - | 879090.7.peg.2185 and 879090.7.peg.2184 | -
14-methyl-3-oxo-hexa-decanoyl-ACPNADP+ oxidoreductase | proton + Nicotinamide adenine dinucleotide phosphate - reduced + 14-methyl-3-oxo-hexa-decanoyl-ACP ⇌ Nicotinamide adenine dinucleotide phosphate + 14-methyl-3-hydroxy-hexa-decanoyl-ACP | cytosol | - | 879090.7.peg.1367 or 879090.7.peg.1784 or 879090.7.peg.335 | -
14-methyl-3-hydroxy-hexa-decanoyl-ACP hydro-lyase | 14-methyl-3-hydroxy-hexa-decanoyl-ACP → Water + 14-methyl-trans-hexa-dec-2-enoyl-ACP | cytosol | - | 879090.7.peg.2441 | -
14mtpalm2eACP[c][e]:nad[c]P+ oxidoreductase (A-specific) | proton + Nicotinamide adenine dinucleotide phosphate - reduced + 14-methyl-trans-hexa-dec-2-enoyl-ACP → Nicotinamide adenine dinucleotide phosphate + 14-methyl-hexa-decanoyl-ACP | cytosol | - | 879090.7.peg.1665 | -
14-methyl-trans-hexa-dec-2-enoyl-ACPNAD+ oxidoreductase (A-specific) | proton + 14-methyl-trans-hexa-dec-2-enoyl-ACP + Nicotinamide adenine dinucleotide - reduced → Nicotinamide adenine dinucleotide + 14-methyl-hexa-decanoyl-ACP | cytosol | - | 879090.7.peg.954 | -
12-methyl-trans-tetra-dec-2-enoyl-ACPNAD+ oxidoreductase (A-specific) | proton + 12-methyl-trans-tetra-dec-2-enoyl-ACP + Nicotinamide adenine dinucleotide - reduced → 12-methyl-tetra-decanoyl-ACP + Nicotinamide adenine dinucleotide | cytosol | - | 879090.7.peg.954 | -
10-methyl-trans-dodec-2-enoyl-ACPNAD+ oxidoreductase (A-specific) | proton + 10-methyl-trans-dodec-2-enoyl-ACP + Nicotinamide adenine dinucleotide - reduced → 10-methyl-dodecanoyl-ACP + Nicotinamide adenine dinucleotide | cytosol | - | 879090.7.peg.954 | -
8-methyl-trans-dec-2-enoyl-ACPNAD+ oxidoreductase (A-specific) | proton + 8-methyl-trans-dec-2-enoyl-ACP + Nicotinamide adenine dinucleotide - reduced → 8-methyl-decanoyl-ACP + Nicotinamide adenine dinucleotide | cytosol | - | 879090.7.peg.954 | -
6-methyl-trans-oct-2-enoyl-ACPNAD+ oxidoreductase (A-specific) | proton + 6-methyl-trans-oct-2-enoyl-ACP + Nicotinamide adenine dinucleotide - reduced → 6-methyl-octanoyl-ACP + Nicotinamide adenine dinucleotide | cytosol | - | 879090.7.peg.954 | -
4-methyl-trans-hex-2-enoyl-ACPNAD+ oxidoreductase (A-specific) | proton + 4-methyl-trans-hex-2-enoyl-ACP + Nicotinamide adenine dinucleotide - reduced → 4-methyl-hexanoyl-ACP + Nicotinamide adenine dinucleotide | cytosol | - | 879090.7.peg.954 | -
beta-ketoacyl-ACP synthase | proton + Malonyl-[acyl-carrier protein] + Acetyl-ACP → acyl carrier protein + carbon dioxide + Acetoacetyl-ACP | cytosol | 2.3.1.-, 2.3.1.179, 2.3.1.180 | 879090.7.peg.2185 and 879090.7.peg.2184 | -
3-oxoacyl-[acyl-carrier-protein] reductase (n-C4:0) | proton + Nicotinamide adenine dinucleotide phosphate - reduced + Acetoacetyl-ACP ⇌ Nicotinamide adenine dinucleotide phosphate + (3R)-3-Hydroxyacyl-[acyl-carrier protein] | cytosol | 1.1.1.100 | 879090.7.peg.1367 or 879090.7.peg.1784 or 879090.7.peg.335 | -
3-hydroxyacyl-[acyl-carrier-protein] dehydratase (n-C4:0) | (3R)-3-Hydroxyacyl-[acyl-carrier protein] → Water + But-2-enoyl-[acyl-carrier protein] | cytosol | 4.2.1.58 | 879090.7.peg.2441 | -
enoyl-[acyl-carrier-protein] reductase (NADH) (n-C4:0) | proton + But-2-enoyl-[acyl-carrier protein] + Nicotinamide adenine dinucleotide - reduced → Butyryl-ACP (n-C4:0ACP) + Nicotinamide adenine dinucleotide | cytosol | 2.3.1.- | 879090.7.peg.954 | -
3-oxoacyl-[acyl-carrier-protein] synthase (n-C6:0) | proton + Malonyl-[acyl-carrier protein] + Butyryl-ACP (n-C4:0ACP) → acyl carrier protein + carbon dioxide + 3-Oxohexanoyl-[acyl-carrier protein] | cytosol | 2.3.1.86 | 879090.7.peg.2185 and 879090.7.peg.2184 | -
3-oxoacyl-[acyl-carrier-protein] reductase (n-C6:0) | proton + Nicotinamide adenine dinucleotide phosphate - reduced + 3-Oxohexanoyl-[acyl-carrier protein] ⇌ Nicotinamide adenine dinucleotide phosphate + (R)-3-Hydroxyhexanoyl-[acyl-carrier protein] | cytosol | 1.1.1.100, 2.3.1.-, 2.3.1.85 | 879090.7.peg.1367 or 879090.7.peg.1784 or 879090.7.peg.335 | -
3-hydroxyacyl-[acyl-carrier-protein] dehydratase (n-C6:0) | (R)-3-Hydroxyhexanoyl-[acyl-carrier protein] → Water + trans-Hex-2-enoyl-[acyl-carrier protein] | cytosol | 2.3.1.-, 2.3.1.85, 2.3.1.86 | 879090.7.peg.2441 | -
enoyl-[acyl-carrier-protein] reductase (NADH) (n-C6:0) | proton + trans-Hex-2-enoyl-[acyl-carrier protein] + Nicotinamide adenine dinucleotide - reduced → Hexanoyl-ACP (n-C6:0ACP) + Nicotinamide adenine dinucleotide | cytosol | 2.3.1.- | 879090.7.peg.954 | -
3-oxoacyl-[acyl-carrier-protein] synthase (n-C8:0) | proton + Malonyl-[acyl-carrier protein] + Hexanoyl-ACP (n-C6:0ACP) → acyl carrier protein + carbon dioxide + 3-Oxooctanoyl-[acyl-carrier protein] | cytosol | 2.3.1.86 | 879090.7.peg.2185 and 879090.7.peg.2184 | -
3-oxoacyl-[acyl-carrier-protein] reductase (n-C8:0) | proton + Nicotinamide adenine dinucleotide phosphate - reduced + 3-Oxooctanoyl-[acyl-carrier protein] ⇌ Nicotinamide adenine dinucleotide phosphate + (R)-3-Hydroxyoctanoyl-[acyl-carrier protein] | cytosol | 1.1.1.100, 2.3.1.-, 2.3.1.85 | 879090.7.peg.1367 or 879090.7.peg.1784 or 879090.7.peg.335 | -
3-hydroxyacyl-[acyl-carrier-protein] dehydratase (n-C8:0) | (R)-3-Hydroxyoctanoyl-[acyl-carrier protein] → Water + trans-Oct-2-enoyl-[acyl-carrier protein] | cytosol | 2.3.1.-, 2.3.1.85, 2.3.1.86 | 879090.7.peg.2441 | -
enoyl-[acyl-carrier-protein] reductase (NADH) (n-C8:0) | proton + trans-Oct-2-enoyl-[acyl-carrier protein] + Nicotinamide adenine dinucleotide - reduced → Octanoyl-ACP (n-C8:0ACP) + Nicotinamide adenine dinucleotide | cytosol | 2.3.1.- | 879090.7.peg.954 | -
3-oxoacyl-[acyl-carrier-protein] synthase (n-C10:0) | proton + Malonyl-[acyl-carrier protein] + Octanoyl-ACP (n-C8:0ACP) → acyl carrier protein + carbon dioxide + 3-Oxodecanoyl-[acyl-carrier protein] | cytosol | 2.3.1.86 | 879090.7.peg.2185 and 879090.7.peg.2184 | -
3-oxoacyl-[acyl-carrier-protein] reductase (n-C10:0) | proton + Nicotinamide adenine dinucleotide phosphate - reduced + 3-Oxodecanoyl-[acyl-carrier protein] ⇌ Nicotinamide adenine dinucleotide phosphate + (R)-3-Hydroxydecanoyl-[acyl-carrier protein] | cytosol | 1.1.1.100, 2.3.1.-, 2.3.1.85 | 879090.7.peg.1367 or 879090.7.peg.1784 or 879090.7.peg.335 | -
3-hydroxyacyl-[acyl-carrier-protein] dehydratase (n-C10:0) | (R)-3-Hydroxydecanoyl-[acyl-carrier protein] → Water + trans-Dec-2-enoyl-[acyl-carrier protein] | cytosol | 2.3.1.-, 2.3.1.85, 2.3.1.86 | 879090.7.peg.2441 | -
enoyl-[acyl-carrier-protein] reductase (NADH) (n-C10:0) | proton + trans-Dec-2-enoyl-[acyl-carrier protein] + Nicotinamide adenine dinucleotide - reduced → Decanoyl-ACP (n-C10:0ACP) + Nicotinamide adenine dinucleotide | cytosol | 2.3.1.- | 879090.7.peg.954 | -
3-oxoacyl-[acyl-carrier-protein] synthase (n-C12:0) | proton + Malonyl-[acyl-carrier protein] + Decanoyl-ACP (n-C10:0ACP) → acyl carrier protein + carbon dioxide + 3-Oxododecanoyl-[acyl-carrier protein] | cytosol | 2.3.1.86 | 879090.7.peg.2185 and 879090.7.peg.2184 | -
3-oxoacyl-[acyl-carrier-protein] reductase (n-C12:0) | proton + Nicotinamide adenine dinucleotide phosphate - reduced + 3-Oxododecanoyl-[acyl-carrier protein] ⇌ Nicotinamide adenine dinucleotide phosphate + (R)-3-Hydroxydodecanoyl-[acyl-carrier protein] | cytosol | 1.1.1.100, 2.3.1.-, 2.3.1.85 | 879090.7.peg.1367 or 879090.7.peg.1784 or 879090.7.peg.335 | -
3-hydroxyacyl-[acyl-carrier-protein] dehydratase (n-C12:0) | (R)-3-Hydroxydodecanoyl-[acyl-carrier protein] → Water + trans-Dodec-2-enoyl-[acyl-carrier protein] | cytosol | 2.3.1.-, 2.3.1.85, 2.3.1.86 | 879090.7.peg.2441 | -
enoyl-[acyl-carrier-protein] reductase (NADH) (n-C12:0) | proton + trans-Dodec-2-enoyl-[acyl-carrier protein] + Nicotinamide adenine dinucleotide - reduced → Dodecanoyl-ACP (n-C12:0ACP) + Nicotinamide adenine dinucleotide | cytosol | 2.3.1.- | 879090.7.peg.954 | -
enoyl-[acyl-carrier-protein] reductase (NADPH) (n-C12:0) | proton + Nicotinamide adenine dinucleotide phosphate - reduced + trans-Dodec-2-enoyl-[acyl-carrier protein] → Nicotinamide adenine dinucleotide phosphate + Dodecanoyl-ACP (n-C12:0ACP) | cytosol | 2.3.1.86 | 879090.7.peg.1665 | -
enoyl-[acyl-carrier-protein] reductase (NADPH) (n-C10:0) | proton + Nicotinamide adenine dinucleotide phosphate - reduced + trans-Dec-2-enoyl-[acyl-carrier protein] → Nicotinamide adenine dinucleotide phosphate + Decanoyl-ACP (n-C10:0ACP) | cytosol | 2.3.1.86 | 879090.7.peg.1665 | -
enoyl-[acyl-carrier-protein] reductase (NADPH) (n-C8:0) | proton + Nicotinamide adenine dinucleotide phosphate - reduced + trans-Oct-2-enoyl-[acyl-carrier protein] → Nicotinamide adenine dinucleotide phosphate + Octanoyl-ACP (n-C8:0ACP) | cytosol | 2.3.1.86 | 879090.7.peg.1665 | -
enoyl-[acyl-carrier-protein] reductase (NADPH) (n-C6:0) | proton + Nicotinamide adenine dinucleotide phosphate - reduced + trans-Hex-2-enoyl-[acyl-carrier protein] → Nicotinamide adenine dinucleotide phosphate + Hexanoyl-ACP (n-C6:0ACP) | cytosol | 2.3.1.86 | 879090.7.peg.1665 | -
enoyl-[acyl-carrier-protein] reductase (NADPH) (n-C4:0) | proton + Nicotinamide adenine dinucleotide phosphate - reduced + But-2-enoyl-[acyl-carrier protein] → Nicotinamide adenine dinucleotide phosphate + Butyryl-ACP (n-C4:0ACP) | cytosol | 2.3.1.86 | 879090.7.peg.1665 | -

Genes: 879090.7.peg.2441, 879090.7.peg.1367, 879090.7.peg.1784, 879090.7.peg.335, 879090.7.peg.2185, 879090.7.peg.2184, 879090.7.peg.954, 879090.7.peg.1665